Phosphatidylcholine Biosynthesis PC(24:1(15Z)/15:0) (SMP0131338, PW133006)

Organism: Mus musculus
Category: Metabolite Pathway / Metabolic
Propagated by homology from PW015900

Description:
Phosphatidylcholines (PC) are a class of phospholipids that incorporate a phosphocholine headgroup into a diacylglycerol backbone. They are the most abundant phospholipid in eukaryotic cell membranes and has both structural and signalling roles. In eukaryotes, there exist two phosphatidylcholine biosynthesis pathways: the Kennedy pathway and the methylation pathway. The Kennedy pathway begins with the direct phosphorylation of free choline into phosphocholine followed by conversion into CDP-choline and subsequently phosphatidylcholine. It is the major synthesis route in animals. The methylation pathway involves the 3 successive methylations of phosphatidylethanolamine to form phosphatidylcholine. The first reaction of the Kennedy pathway involves the cytosol-localized enzyme choline/ethanolamine kinase catalyzing the conversion of choline into phosphocholine. Second, choline-phosphate cytidylyltransferase, localized to the endoplasmic reticulum membrane, catalyzes the conversion of phosphocholine to CDP-choline. Last, choline/ethanolaminephosphotransferase catalyzes phosphatidylcholine biosynthesis from CDP-choline. It requires either magnesium or manganese ions as cofactors. A parallel Kennedy pathway forms phosphatidylethanolamine from ethanolamine - the only difference being a different enzyme, ethanolamine-phosphate cytidylyltransferase, catalyzing the second step. Phosphatidylethanolamine is also synthesized from phosphatidylserine in the mitochondrial membrane by phosphatidylserine decarboxylase. Phosphatidylethanolamine funnels into the methylation pathway in which phosphatidylethanolamine N-methyltransferase (PEMT) then catalyzes three sequential N-methylation steps to convert phosphatidylethanolamine to phosphatidylcholine. PEMT uses S-adenosyl-L-methionine as a methyl donor.

Proteins:
Ethanolamine-phosphate cytidylyltransferase (Pcyt2, Q922E4); Phosphatidylethanolamine N-methyltransferase (Pemt, Q61907); Phosphatidylethanolamine N-methyltransferase (Pemt, Q8R0I1); Choline-phosphate cytidylyltransferase; Choline/ethanolamine kinase; Choline/EthanolaminePhosphoTransferase

Genes in the diagram:
Chka, Cept1

Metabolites:
Adenosine diphosphate; Adenosine triphosphate; Carbon dioxide; CDP-Choline; CDP-ethanolamine; Choline; Cytidine monophosphate; Cytidine triphosphate; DG(24:1(15Z)/15:0/0:0); Ethanolamine; Hydrogen Ion; O-Phosphoethanolamine; PC(24:1(15Z)/15:0); PE(24:1(15Z)/15:0); PE-NMe(24:1(15Z)/15:0); PE-NMe2(24:1(15Z)/15:0); Phosphorylcholine; PS(24:1(15Z)/15:0); Pyrophosphate; S-Adenosylhomocysteine; S-Adenosylmethionine

Reactions among these elements:
1. Ethanolamine + Adenosine triphosphate => O-Phosphoethanolamine + Adenosine diphosphate + Hydrogen Ion; catalysed by Choline/ethanolamine kinase (Chka)
2. Cytidine triphosphate + O-Phosphoethanolamine => Pyrophosphate + CDP-ethanolamine; catalysed by Ethanolamine-phosphate cytidylyltransferase (Pcyt2)
3. CDP-ethanolamine + DG(24:1(15Z)/15:0/0:0) => Cytidine monophosphate + PE(24:1(15Z)/15:0); catalysed by Choline/ethanolaminephosphotransferase
4. S-Adenosylmethionine + PE(24:1(15Z)/15:0) => S-Adenosylhomocysteine + PE-NMe(24:1(15Z)/15:0); catalysed by Phosphatidylethanolamine N-methyltransferase
5. PE-NMe(24:1(15Z)/15:0) + S-Adenosylmethionine => PE-NMe2(24:1(15Z)/15:0) + S-Adenosylhomocysteine; catalysed by Phosphatidylethanolamine N-methyltransferase
6. S-Adenosylmethionine + PE-NMe2(24:1(15Z)/15:0) => S-Adenosylhomocysteine + PC(24:1(15Z)/15:0); catalysed by Phosphatidylethanolamine N-methyltransferase
7. Choline + Adenosine triphosphate => Phosphorylcholine + Adenosine diphosphate; catalysed by Choline/ethanolamine kinase (Chka)
8. Phosphorylcholine + Cytidine triphosphate + Hydrogen Ion => CDP-Choline + Pyrophosphate; catalysed by Choline-phosphate cytidylyltransferase (Pcyt1a)
9. CDP-Choline + DG(24:1(15Z)/15:0/0:0) => Cytidine monophosphate + Hydrogen Ion + PC(24:1(15Z)/15:0); catalysed by Choline/ethanolaminephosphotransferase
10. PS(24:1(15Z)/15:0) => PE(24:1(15Z)/15:0) + Carbon dioxide; catalysed by Phosphatidylserine decarboxylase

References:
PMID 8307580, PMID 7918629, PMID 9148929, PMID 15489334, PMID 21183079, PMID 9714798, PMID 10706593, PMID 19468303